A KEGG organism pathway
Organism: Mycoplasma capricolum subsp. capripneumoniae ILRI181 (Prokaryotes > Bacteria > Mycoplasmatota > Mycoplasma)
Genes are placed on KEGG's reference pathway by orthology. The organism may not use every step.

Reaction sequence 1:
1) Acetyl-CoA <=> Acetyl phosphate. Acetyl-CoA + Orthophosphate <=> CoA + Acetyl phosphate (R00230, EC 2.3.1.8). Catalysed by phosphate acetyltransferase: pta (MCCPILRI181_00283).
2) Acetyl phosphate <=> Acetate. ATP + Acetate <=> ADP + Acetyl phosphate (R00315, EC 2.7.2.1). Catalysed by acetate kinase: ackA (MCCPILRI181_00284).

Further reactions:
- 10-Formyltetrahydrofolate => 5,10-Methenyltetrahydrofolate. 5,10-Methenyltetrahydrofolate + H2O <=> 10-Formyltetrahydrofolate + H+ (R01655, EC 3.5.4.9). Catalysed by methylenetetrahydrofolate dehydrogenase (NADP+) / methenyltetrahydrofolate cyclohydrolase: folD (MCCPILRI181_00825).
- 5,10-Methenyltetrahydrofolate => 5,10-Methylenetetrahydrofolate. 5,10-Methylenetetrahydrofolate + NADP+ <=> 5,10-Methenyltetrahydrofolate + NADPH (R01220, EC 1.5.1.5). Catalysed by methylenetetrahydrofolate dehydrogenase (NADP+) / methenyltetrahydrofolate cyclohydrolase: folD.

Name of this pathway: Carbon fixation pathways in prokaryotes - Mycoplasma capricolum subsp. capripneumoniae ILRI181
KEGG pathway mcar00720
Class: Metabolism > Energy metabolism

Modules complete in this genome:
- Phosphate acetyltransferase-acetate kinase pathway, acetyl-CoA => acetate (M00579)
